AGORA 1.03 Vibrio fluvialis 560: Squalene and cholesterol synthesis
Organism: Vibrio fluvialis 560
3 reactions and 3 genes.

1. Hydroxymethylglutaryl CoA reductase (ir)
   2 H+ + Hydroxymethylglutaryl-CoA + 2 NADH → CoA + (R)-mevalonate + 2 NAD+  (cytosol)
   Genes: g.244760.CDS.586

2. Mevalonate Kinase (ATP) Cytosol
   ATP + (R)-mevalonate → (R)-5-phosphonatomevalonate(3-) + ADP + H+  (cytosol)
   Genes: g.244760.CDS.129

3. Isopentenyl-Diphosphate D-Isomerase, EC 5.3.3.2
   Isopentenyl diphosphate ⇌ Dimethylallyl diphosphate  (cytosol)
   Genes: g.244760.CDS.1998